A KEGG organism pathway
Organism: Candidatus Filomicrobium marinum W (Prokaryotes > Bacteria > Alphaproteobacteria > Filomicrobium)
The steps and any description are KEGG's general ones. This genome's genes are matched to them by orthology.

Reaction sequence 1:
(1) 3-Phospho-D-glycerate => 3-Phosphonooxypyruvate. 3-Phospho-D-glycerate + NAD+ <=> 3-Phosphonooxypyruvate + NADH + H+ (R01513, EC 1.1.1.95). Catalysed by D-3-phosphoglycerate dehydrogenase / 2-oxoglutarate reductase: serA (BN1229_v1_0249).
(2) 3-Phosphonooxypyruvate => O-Phospho-L-serine. O-Phospho-L-serine + 2-Oxoglutarate <=> 3-Phosphonooxypyruvate + L-Glutamate (R04173, EC 2.6.1.52). Catalysed by phosphoserine aminotransferase: serC (BN1229_v1_0248).
(3) O-Phospho-L-serine => L-Serine. O-Phospho-L-serine + H2O <=> L-Serine + Orthophosphate (R00582, EC 3.1.3.3). Catalysed by phosphoserine phosphatase: serB (BN1229_v1_3035).

Reaction sequence 2 (genes listed for only part of it):
(1) Glycine => L-Serine. 5,10-Methylenetetrahydrofolate + Glycine + H2O <=> Tetrahydrofolate + L-Serine (R00945, EC 2.1.2.1). Catalysed by glycine hydroxymethyltransferase: glyA (BN1229_v1_3344).
(2) L-Serine => Hydroxypyruvate. L-Serine + Glyoxylate <=> Hydroxypyruvate + Glycine (R00588, EC 2.6.1.45). Catalysed by alanine-glyoxylate transaminase / serine-glyoxylate transaminase / serine-pyruvate transaminase: sgaA (BN1229_v1_2115), sgaA (BN1229_v1_3679), sgaA (BN1229_v1_4042).
(3) Hydroxypyruvate => D-Glycerate. Reaction R01388. No gene is listed for this step.
(4) D-Glycerate => 2-Phospho-D-glycerate. D-Glycerate + ATP <=> 2-Phospho-D-glycerate + ADP (R08572, EC 2.7.1.165). Catalysed by glycerate 2-kinase: ttuD (BN1229_v1_2327).
(5) 2-Phospho-D-glycerate <=> Phosphoenolpyruvate. 2-Phospho-D-glycerate <=> Phosphoenolpyruvate + H2O (R00658, EC 4.2.1.11). Catalysed by enolase 1/2/3: eno (BN1229_v1_2814).
(6) Phosphoenolpyruvate => Oxaloacetate. Orthophosphate + Oxaloacetate <=> H2O + Phosphoenolpyruvate + CO2 (R00345, EC 4.1.1.31). Catalysed by phosphoenolpyruvate carboxylase: BN1229_v1_1243.
(7) Oxaloacetate => (S)-Malate. (S)-Malate + NAD+ <=> Oxaloacetate + NADH + H+ (R00342, EC 1.1.1.37). Catalysed by malate dehydrogenase: mdh (BN1229_v1_1122).
(8) (S)-Malate => L-Malyl-CoA. ATP + (S)-Malate + CoA <=> ADP + Orthophosphate + L-Malyl-CoA (R01256, EC 6.2.1.9). Catalysed by malate-CoA ligase subunit alpha: sucD (BN1229_v1_1242); malate-CoA ligase subunit beta: sucC (BN1229_v1_1241), mtkA (BN1229_v1_2531).
(9) L-Malyl-CoA => Glyoxylate. L-Malyl-CoA <=> Acetyl-CoA + Glyoxylate (R00473, EC 4.1.3.24). Catalysed by malyl-CoA/(S)-citramalyl-CoA lyase: mcl (BN1229_v1_1240), BN1229_v1_2672.
(10) Glyoxylate => Glycine. Reaction R00588 (sgaA), as in step 2 of reaction sequence 2.

Reaction sequence 3 (genes listed for only part of it):
(1) D-Glyceraldehyde 3-phosphate => (5-Formylfuran-3-yl)methyl phosphate. (5-Formylfuran-3-yl)methyl phosphate + Orthophosphate + 2 H2O <=> 2 D-Glyceraldehyde 3-phosphate (R10935, EC 4.2.3.153). Catalysed by (5-formylfuran-3-yl)methyl phosphate synthase: BN1229_v1_0575.
(2) (5-Formylfuran-3-yl)methyl phosphate => [5-(Aminomethyl)furan-3-yl]methyl phosphate. Reaction R11038. No gene is listed for this step.
(3) [5-(Aminomethyl)furan-3-yl]methyl phosphate => [5-(Aminomethyl)furan-3-yl]methyl diphosphate. [5-(Aminomethyl)furan-3-yl]methyl phosphate + ATP <=> [5-(Aminomethyl)furan-3-yl]methyl diphosphate + ADP (R11039, EC 2.7.4.31). Catalysed by 5-(aminomethyl)-3-furanmethanol phosphate kinase: BN1229_v1_0577.
(4) New starting compound: L-Tyrosine => Tyramine. Reaction R00736. No gene is listed for this step.
(5) Tyramine => gamma-Glutamyltyramine. Reaction R10902. No gene is listed for this step.
(6) [5-(Aminomethyl)furan-3-yl]methyl diphosphate + gamma-Glutamyltyramine => (4-{4-[2-(gamma-L-Glutamylamino)ethyl]phenoxymethyl}furan-2-yl)methanamine. [5-(Aminomethyl)furan-3-yl]methyl diphosphate + gamma-Glutamyltyramine <=> (4-{4-[2-(gamma-L-Glutamylamino)ethyl]phenoxymethyl}furan-2-yl)methanamine + Diphosphate (R11040, EC 2.5.1.131). Catalysed by (4-(4-[2-(gamma-L-glutamylamino)ethyl]phenoxymethyl)furan-2-yl)methanamine synthase: BN1229_v1_0581.

Further reactions:
  CO2 => Formylmethanofuran. Formylmethanofuran + 2 Oxidized ferredoxin + H2O <=> Methanofuran + 2 Reduced ferredoxin + CO2 + 2 H+ (R03015, EC 1.2.7.12). Catalysed by formylmethanofuran dehydrogenase subunit A: fhcA (BN1229_v1_1879); formylmethanofuran dehydrogenase subunit B: BN1229_v1_1878; formylmethanofuran dehydrogenase subunit C: BN1229_v1_0554.
  Formylmethanofuran => 5-Formyl-5,6,7,8-tetrahydromethanopterin. Formylmethanofuran + 5,6,7,8-Tetrahydromethanopterin <=> Methanofuran + 5-Formyl-5,6,7,8-tetrahydromethanopterin (R03390, EC 2.3.1.101). Catalysed by formylmethanofuran--tetrahydromethanopterin N-formyltransferase: fhcD (BN1229_v1_0555).
  5-Formyl-5,6,7,8-tetrahydromethanopterin <=> 5,10-Methenyltetrahydromethanopterin. 5,10-Methenyltetrahydromethanopterin + H2O <=> 5-Formyl-5,6,7,8-tetrahydromethanopterin + H+ (R03464, EC 3.5.4.27). Catalysed by methenyltetrahydromethanopterin cyclohydrolase: mch (BN1229_v1_0586).
  Acetate <=> Acetyl phosphate. ATP + Acetate <=> ADP + Acetyl phosphate (R00315, EC 2.7.2.1). Catalysed by acetate kinase: ackA (BN1229_v1_3237), ackA (BN1229_v1_3821).
  Acetyl phosphate <=> Acetyl-CoA. Acetyl-CoA + Orthophosphate <=> CoA + Acetyl phosphate (R00230, EC 2.3.1.8). Catalysed by phosphate acetyltransferase: pta (BN1229_v1_3235), pta (BN1229_v1_3820).
  Acetate <=> Acetyl-CoA. ATP + Acetate + CoA <=> AMP + Diphosphate + Acetyl-CoA (R00235, EC 6.2.1.1). Catalysed by acetyl-CoA synthetase: acs (BN1229_v1_1183).
  (2R)-3-Sulfolactate => 3-Sulfopyruvate. (2R)-3-Sulfolactate + NAD+ <=> 3-Sulfopyruvate + NADH + H+ (R07136, EC 1.1.1.37). Catalysed by malate dehydrogenase: mdh.
  Glycerone phosphate <=> D-Fructose 1,6-bisphosphate. D-Fructose 1,6-bisphosphate <=> Glycerone phosphate + D-Glyceraldehyde 3-phosphate (R01068, EC 4.1.2.13). Catalysed by fructose-bisphosphate aldolase, class I: BN1229_v1_0216.
  D-Fructose 1,6-bisphosphate => D-Fructose 6-phosphate. D-Fructose 1,6-bisphosphate + H2O <=> D-Fructose 6-phosphate + Orthophosphate (R00762, EC 3.1.3.11). Catalysed by fructose-1,6-bisphosphatase I: fbp (BN1229_v1_3581); fructose-1,6-bisphosphatase II / sedoheptulose-1,7-bisphosphatase: glpX (BN1229_v1_0517).
  Methanol => Formaldehyde. Methanol + 2 Ferricytochrome cL <=> Formaldehyde + 2 Ferrocytochrome cL + 2 H+ (R01146, EC 1.1.2.10, 1.1.2.7). Catalysed by methanol dehydrogenase (cytochrome c) subunit 1: mxaF (BN1229_v1_2515); methanol dehydrogenase (cytochrome c) subunit 2: mxaI (BN1229_v1_2518); lanthanide-dependent methanol dehydrogenase: xoxF (BN1229_v1_0562), xoxF (BN1229_v1_2382).
  L-Serine => 5,10-Methylenetetrahydromethanopterin. L-Serine + 5,6,7,8-Tetrahydromethanopterin <=> 5,10-Methylenetetrahydromethanopterin + Glycine + H2O (R09099, EC 2.1.2.1). Catalysed by glycine hydroxymethyltransferase: glyA.
  5,10-Methylenetetrahydromethanopterin => 5,10-Methenyltetrahydromethanopterin. 5,10-Methylenetetrahydromethanopterin + NADP+ <=> 5,10-Methenyltetrahydromethanopterin + NADPH (R08059, EC 1.5.1.-). Catalysed by methylene-tetrahydromethanopterin dehydrogenase: mtdB (BN1229_v1_0588).
  2-Phospho-D-glycerate <=> 3-Phospho-D-glycerate (R01518, EC 5.4.2.11). Catalysed by 2,3-bisphosphoglycerate-dependent phosphoglycerate mutase: gpmA (BN1229_v1_0891).
  Formate => CO2. Formate + NAD+ <=> H+ + CO2 + NADH (R00519, EC 1.17.1.9). Catalysed by formate dehydrogenase major subunit: BN1229_v1_1605, BN1229_v1_2696, BN1229_v1_3147, BN1229_v1_3575; formate dehydrogenase iron-sulfur subunit: fdhB (BN1229_v1_1607), fdhB (BN1229_v1_2697), BN1229_v1_3148; formate dehydrogenase subunit delta: BN1229_v1_3145; formate dehydrogenase subunit gamma: BN1229_v1_1609, BN1229_v1_2698, BN1229_v1_3149; formate dehydrogenase beta subunit: BN1229_v1_3576.
  Formylmethanofuran => Formate. Formylmethanofuran + H2O <=> Formate + Methanofuran (R08060, EC 1.2.7.12). Catalysed by formylmethanofuran dehydrogenase subunit A: fhcA; formylmethanofuran dehydrogenase subunit B: BN1229_v1_1878; formylmethanofuran dehydrogenase subunit C: BN1229_v1_0554.
  Methylamine => Formaldehyde. Methylamine + H2O + 2 Amicyanin <=> Formaldehyde + Ammonia + 2 Reduced amicyanin + 2 H+ (R00606, EC 1.4.9.1). Catalysed by methylamine dehydrogenase light chain: mauA (BN1229_v1_3768); methylamine dehydrogenase heavy chain: mauB (BN1229_v1_3765).
  5,6,7,8-Tetrahydromethanopterin + Formaldehyde => 5,10-Methylenetetrahydromethanopterin. 5,6,7,8-Tetrahydromethanopterin + Formaldehyde <=> 5,10-Methylenetetrahydromethanopterin + H2O (R08058, EC 4.2.1.147). Catalysed by 5,6,7,8-tetrahydromethanopterin hydro-lyase: fae (BN1229_v1_0583), BN1229_v1_1275.
  Methylamine => N-Methyl-L-glutamate. Methylamine + L-Glutamate <=> Ammonia + N-Methyl-L-glutamate (R01586, EC 2.1.1.21). Catalysed by methylamine---glutamate N-methyltransferase subunit A: glxB (BN1229_v1_1166); methylamine---glutamate N-methyltransferase subunit B: glxC (BN1229_v1_1167); methylamine---glutamate N-methyltransferase subunit C: BN1229_v1_1168.
  N-Methyl-L-glutamate => Formaldehyde. N-Methyl-L-glutamate + Acceptor + H2O <=> L-Glutamate + Formaldehyde + Reduced acceptor (R00609, EC 1.5.99.5). Catalysed by methylglutamate dehydrogenase subunit A: soxB (BN1229_v1_1161); methylglutamate dehydrogenase subunit B: soxD (BN1229_v1_1162); methylglutamate dehydrogenase subunit C: soxA (BN1229_v1_1163); methylglutamate dehydrogenase subunit D: soxG (BN1229_v1_1164).

Other genes on the map:
  mxaJ (BN1229_v1_2516): Protein MxaJ [K16254]
  mxaG (BN1229_v1_2517): Cytochrome c-L [K16255]
  mxaA (BN1229_v1_2521): MxaA protein [K16256]
  BN1229_v1_2522: von Willebrand factor A [K16257]
  BN1229_v1_2523: conserved protein of unknown function [K16258]
  BN1229_v1_2524: conserved protein of unknown function [K16259]
  BN1229_v1_2525: putative MxaD protein [K16260]

The pathway described above: Methane metabolism - Candidatus Filomicrobium marinum W
KEGG pathway fil00680
Class: Metabolism > Energy metabolism

Methane is metabolized principally by methanotrophs and methanogens in the global carbon cycle. Methanotrophs consume methane as the only source of carbon, while methanogens produce methane as a metabolic byproduct. Methylotrophs, which are microorganisms that can obtain energy for growth by oxidizing one-carbon compounds, such as methanol and methane, are situated between methanotrophs and methanogens. Methanogens can obtain energy for growth by converting a limited number of substrates to methane under anaerobic conditions. Three types of methanogenic pathways are known: CO2 to methane, methanol to methane, and acetate to methane. Methanogens use 2-mercaptoethanesulfonate (CoM; coenzyme M) as the terminal methyl carrier in methanogenesis and have four enzymes for CoM biosynthesis. Coenzyme B-Coenzyme M heterodisulfide reductase (Hdr), requiring for the final reaction steps of methanogenic pathway, is divided into two types: cytoplasmic HdrABC in most methanogens and membrane-bound HdrED in Methanosarcina species. In methanotrophs and methyltrophs methane is oxidized to form formaldehyde, which is at the diverging point for further oxidation to CO2 for energy source and assimilation for biosynthesis. There are three pathways that convert formaldehyde to C2 or C3 compounds: serine pathway, ribulose monophosphate pathway, and xylulose monophosphate pathway. The first two pathways are found in prokaryotes and the third is found in yeast. As a special case of methylotrophs, various amines can be used as carbon sources in trimethylamine metabolism.

Modules complete in this genome:
  Serine biosynthesis, glycerate-3P => serine (M00020)
